525371.3 (emmamglass/ProbioticsAndWomensHealth): Terpenoid backbone biosynthesis
Organism: Pseudoroseomonas cervicalis ATCC 49957
14 reactions and 11 genes.
The model file names no subsystems; reactions are grouped by the subsystem or pathway that their identifiers have in BiGG, VMH, KEGG or MetaCyc, so a group may be only a fragment of its pathway.
Gene identifiers with a prefix, such as acom:CEW83_14870, appear to be sequence matches in KEGG and can belong to other species.

1. Hydroxymethylglutaryl-Coa Reductase, EC 1.1.1.88
   Mevalonic acid + 2 NAD + CoA ⇌ HMG-CoA + 2 NADH + 2 H+  (cytosol)
   Genes: acom:CEW83_14870

2. 2-C-methyl-D-erythritol 2,4-cyclodiphosphate synthase, EC 4.6.1.12
   2-C-methyl-D-erythritol2-4-cyclodiphosphate + CMP → 2-phospho-4--cytidine5-diphospho-2-C-methyl-D-erythritol  (cytosol)
   Genes: rmuc:FOB66_10800

3. Cdp-Me Kinase, EC 2.7.1.148
   4--cytidine5-diphospho-2-C-methyl-D-erythritol + ATP ⇌ ADP + H+ + 2-phospho-4--cytidine5-diphospho-2-C-methyl-D-erythritol  (cytosol)
   Genes: rgi:RGI145_03255

4. (E)-4-hydroxy-3-methylbut-2-en-1-yl-diphosphate:oxidized ferredoxin, EC 1.17.7.1
   2 H+ + 2-C-methyl-D-erythritol2-4-cyclodiphosphate + 2 Reducedferredoxin ⇌ H2O + 1-Hydroxy-2-methyl-2-butenyl 4-diphosphate + 2 Oxidizedferredoxin  (cytosol)
   Genes: rmuc:FOB66_09540 or azz:DEW08_08080

5. (E)-4-hydroxy-3-methylbut-2-en-1-yl diphosphate reductase, EC 1.17.1.2
   1-Hydroxy-2-methyl-2-butenyl 4-diphosphate + NADH + H+ → H2O + NAD + DMAPP  (cytosol)
   Genes: rgi:RGI145_14495 or sth:STH1670

6. (2E,6E)-farnesyl diphosphate synthetase, EC 2.5.1.1
   DMAPP + Isopentenyldiphosphate → PPi + H+ + Geranyldiphosphate  (cytosol)
   Genes: rgi:RGI145_07285

7. (2E,6E)-farnesyl diphosphate synthase, EC 2.5.1.10
   Geranyldiphosphate + Isopentenyldiphosphate → Farnesyldiphosphate + PPi + H+  (cytosol)
   Genes: rgi:RGI145_07285

8. (2E,6E)-Farnesyl-Diphosphate:Isopentenyl-Diphosphate Farnesyltranstransferase (Adding 5 Isopentenyl Units), EC 2.5.1.90
   5 Isopentenyldiphosphate + Farnesyldiphosphate → 5 PPi + 5 H+ + Farnesylfarnesylgeraniol  (cytosol)
   Genes: ros:CTJ15_08100

9. Isopentenylpyrophosphate Isomerase, EC 5.3.3.2
   Isopentenyldiphosphate ⇌ DMAPP  (cytosol)
   Genes: rbi:RB2501_00035

10. (E)-4-hydroxy-3-methylbut-2-en-1-yl diphosphate reductase, EC 1.17.1.2
   NADPH + H+ + 1-Hydroxy-2-methyl-2-butenyl 4-diphosphate → H2O + NADP + Isopentenyldiphosphate  (cytosol)
   Genes: rgi:RGI145_14495 or sth:STH1670

11. Di-Trans,Poly-Cis-Decaprenyl-Diphosphate:Isopentenyl-Diphosphate, EC 2.5.1.31
   7 Isopentenyldiphosphate + trans,trans,cis-Geranylgeranyl diphosphate → Bactoprenyl diphosphate + 7 PPi + 7 H+  (cytosol)
   Genes: ros:CTJ15_07030

12. ATP:(R)-mevalonate 5-phosphotransferase, EC 2.7.1.36
   ATP + Mevalonic acid ⇌ 5-phosphomevalonate + ADP + H+  (cytosol)

13. ATP:(R)-5-phosphomevalonate phosphotransferase, EC 2.7.4.2
   5-phosphomevalonate + ATP + H+ ⇌ 5-diphosphomevalonate + ADP  (cytosol)

14. Atp:(R)-5-Diphosphomevalonate Carboxy-Lyase (Adding Atp; Isopentenyl-Diphosphate-Forming), EC 4.1.1.33
   5-diphosphomevalonate + ATP → Isopentenyldiphosphate + ADP + Phosphate + CO2  (cytosol)

Genes: acom:CEW83_14870, ros:CTJ15_07030, rgi:RGI145_07285, ros:CTJ15_08100, rmuc:FOB66_10800, rgi:RGI145_14495, sth:STH1670, rgi:RGI145_03255, rmuc:FOB66_09540, azz:DEW08_08080, rbi:RB2501_00035